Pathway: Microbial metabolism in diverse environments - Sphingomonas sp. MM-1 (part 1 of 2)
KEGG pathway sphm01120
Organism: Sphingomonas sp. MM-1 (Prokaryotes > Bacteria > Alphaproteobacteria > Sphingomonas)
Projected from a reference pathway through KEGG orthologs, so not all of it need apply to this organism.
Class: Pathway map

Benzoate degradation, benzoate => catechol / methylbenzoate => methylcatechol (module M00551, complete in this genome):
1. Benzoate <=> (1R,6S)-1,6-Dihydroxycyclohexa-2,4-diene-1-carboxylate. Benzoate + NADH + H+ + Oxygen <=> (1R,6S)-1,6-Dihydroxycyclohexa-2,4-diene-1-carboxylate + NAD+ (R05621, EC 1.14.12.10). Catalysed by benzoate/toluate 1,2-dioxygenase subunit alpha: G432_15100; benzoate/toluate 1,2-dioxygenase subunit beta: G432_15095; benzoate/toluate 1,2-dioxygenase reductase component: G432_15090.
2. (1R,6S)-1,6-Dihydroxycyclohexa-2,4-diene-1-carboxylate <=> Catechol. (1R,6S)-1,6-Dihydroxycyclohexa-2,4-diene-1-carboxylate + NAD+ <=> Catechol + NADH + CO2 + H+ (R00813, EC 1.3.1.25). Catalysed by dihydroxycyclohexadiene carboxylate dehydrogenase: benD (G432_15085).
3. New starting compound: Toluate <=> cis-1,2-Dihydroxy-4-methylcyclohexa-3,5-diene-1-carboxylate. Toluate + Oxygen + NADH + H+ <=> cis-1,2-Dihydroxy-4-methylcyclohexa-3,5-diene-1-carboxylate + NAD+ (R05290, EC 1.14.12.-). Catalysed by benzoate/toluate 1,2-dioxygenase subunit alpha: G432_15100; benzoate/toluate 1,2-dioxygenase subunit beta: G432_15095; benzoate/toluate 1,2-dioxygenase reductase component: G432_15090.
4. cis-1,2-Dihydroxy-4-methylcyclohexa-3,5-diene-1-carboxylate <=> 4-Methylcatechol. cis-1,2-Dihydroxy-4-methylcyclohexa-3,5-diene-1-carboxylate + NAD+ <=> 4-Methylcatechol + CO2 + NADH + H+ (R05292, EC 1.3.1.67). Catalysed by dihydroxycyclohexadiene carboxylate dehydrogenase: benD.
5. New starting compound: o-Toluate <=> 1,2-Dihydroxy-6-methylcyclohexa-3,5-dienecarboxylate. o-Toluate + Oxygen + NADH + H+ <=> 1,2-Dihydroxy-6-methylcyclohexa-3,5-dienecarboxylate + NAD+ (R05428, EC 1.14.12.-). Catalysed by benzoate/toluate 1,2-dioxygenase subunit alpha: G432_15100; benzoate/toluate 1,2-dioxygenase subunit beta: G432_15095; benzoate/toluate 1,2-dioxygenase reductase component: G432_15090.
6. 1,2-Dihydroxy-6-methylcyclohexa-3,5-dienecarboxylate <=> 2,3-Dihydroxytoluene. 1,2-Dihydroxy-6-methylcyclohexa-3,5-dienecarboxylate + NAD+ <=> 2,3-Dihydroxytoluene + NADH + CO2 + H+ (R05314, EC 1.3.1.68). Catalysed by dihydroxycyclohexadiene carboxylate dehydrogenase: benD.
7. New starting compound: m-Methylbenzoate <=> 1,6-Dihydroxy-5-methylcyclohexa-2,4-dienecarboxylate. m-Methylbenzoate + NADH + Oxygen + H+ <=> 1,6-Dihydroxy-5-methylcyclohexa-2,4-dienecarboxylate + NAD+ (R05665, EC 1.14.12.-). Catalysed by benzoate/toluate 1,2-dioxygenase subunit alpha: G432_15100; benzoate/toluate 1,2-dioxygenase subunit beta: G432_15095; benzoate/toluate 1,2-dioxygenase reductase component: G432_15090.
8. 1,6-Dihydroxy-5-methylcyclohexa-2,4-dienecarboxylate <=> 2,3-Dihydroxytoluene. 1,6-Dihydroxy-5-methylcyclohexa-2,4-dienecarboxylate + NAD+ <=> 2,3-Dihydroxytoluene + CO2 + NADH + H+ (R05309, EC 1.3.1.-). Catalysed by dihydroxycyclohexadiene carboxylate dehydrogenase: benD.

Pentose phosphate pathway, non-oxidative phase, fructose-6P => ribose-5P (module M00007, complete in this genome):
1. D-Fructose 6-phosphate + D-Glyceraldehyde 3-phosphate <=> D-Erythrose 4-phosphate + D-Xylulose 5-phosphate (R01067, EC 2.2.1.1). Catalysed by transketolase: G432_17805.
2. D-Erythrose 4-phosphate + D-Fructose 6-phosphate <=> Sedoheptulose 7-phosphate + D-Glyceraldehyde 3-phosphate. Sedoheptulose 7-phosphate + D-Glyceraldehyde 3-phosphate <=> D-Erythrose 4-phosphate + D-Fructose 6-phosphate (R08575, EC 2.2.1.2). Catalysed by transaldolase: G432_02545.
3. Sedoheptulose 7-phosphate + D-Glyceraldehyde 3-phosphate <=> D-Ribose 5-phosphate + D-Xylulose 5-phosphate (R01641, EC 2.2.1.1). Catalysed by transketolase: G432_17805.
4. D-Xylulose 5-phosphate <=> D-Ribulose 5-phosphate. D-Ribulose 5-phosphate <=> D-Xylulose 5-phosphate (R01529, EC 5.1.3.1). Catalysed by ribulose-phosphate 3-epimerase: G432_07580.
5. D-Ribulose 5-phosphate <=> D-Ribose 5-phosphate. D-Ribose 5-phosphate <=> D-Ribulose 5-phosphate (R01056, EC 5.3.1.6). Catalysed by ribose 5-phosphate isomerase B: G432_04085.

Entner-Doudoroff pathway, glucose-6P => glyceraldehyde-3P + pyruvate (module M00008, complete in this genome):
1. beta-D-Glucose 6-phosphate <=> D-Glucono-1,5-lactone 6-phosphate. beta-D-Glucose 6-phosphate + NADP+ <=> D-Glucono-1,5-lactone 6-phosphate + NADPH + H+ (R02736, EC 1.1.1.363, 1.1.1.49). Catalysed by glucose-6-phosphate 1-dehydrogenase: G432_09420, G432_16640.
2. D-Glucono-1,5-lactone 6-phosphate <=> 6-Phospho-D-gluconate. D-Glucono-1,5-lactone 6-phosphate + H2O <=> 6-Phospho-D-gluconate (R02035, EC 3.1.1.31). Catalysed by 6-phosphogluconolactonase: G432_09415.
3. 6-Phospho-D-gluconate <=> 2-Dehydro-3-deoxy-6-phospho-D-gluconate. 6-Phospho-D-gluconate <=> 2-Dehydro-3-deoxy-6-phospho-D-gluconate + H2O (R02036, EC 4.2.1.12). Catalysed by phosphogluconate dehydratase: G432_09410, G432_16645.
4. 2-Dehydro-3-deoxy-6-phospho-D-gluconate <=> D-Glyceraldehyde 3-phosphate + Pyruvate (R05605, EC 4.1.2.14). Catalysed by 2-dehydro-3-deoxyphosphogluconate aldolase / (4S)-4-hydroxy-2-oxoglutarate aldolase: G432_09405.

Catechol ortho-cleavage, catechol => 3-oxoadipate (module M00568, complete in this genome):
1. Catechol <=> cis,cis-Muconate. Catechol + Oxygen <=> cis,cis-Muconate (R00817, EC 1.13.11.1). Catalysed by catechol 1,2-dioxygenase: G432_15105.
2. cis,cis-Muconate <=> (S)-5-Oxo-2,5-dihydrofuran-2-acetate (R06989, EC 5.5.1.1). Catalysed by muconate cycloisomerase: G432_15115.
3. (S)-5-Oxo-2,5-dihydrofuran-2-acetate <=> 2-Oxo-2,3-dihydrofuran-5-acetate (R06990, EC 5.3.3.4). Catalysed by muconolactone D-isomerase: G432_15110.
4. 2-Oxo-2,3-dihydrofuran-5-acetate <=> 3-Oxoadipate. 2-Oxo-2,3-dihydrofuran-5-acetate + H2O <=> 3-Oxoadipate (R02991, EC 3.1.1.24). Catalysed by 3-oxoadipate enol-lactonase: G432_15065, G432_21700.

CAM (Crassulacean acid metabolism), dark (module M00168, complete in this genome):
1. Phosphoenolpyruvate + CO2 <=> Oxaloacetate. Orthophosphate + Oxaloacetate <=> H2O + Phosphoenolpyruvate + CO2 (R00345, EC 4.1.1.31). Catalysed by phosphoenolpyruvate carboxylase: G432_11230.
2. Oxaloacetate <=> (S)-Malate. (S)-Malate + NAD+ <=> Oxaloacetate + NADH + H+ (R00342, EC 1.1.1.37). Catalysed by malate dehydrogenase: G432_03965.

CAM (Crassulacean acid metabolism), light (module M00169, complete in this genome):
1. (S)-Malate <=> Pyruvate + CO2. (S)-Malate + NADP+ <=> Pyruvate + CO2 + NADPH + H+ (R00216, EC 1.1.1.40). Catalysed by malate dehydrogenase (oxaloacetate-decarboxylating)(NADP+): G432_11165.
2. Pyruvate <=> Phosphoenolpyruvate. ATP + Pyruvate + Orthophosphate <=> AMP + Phosphoenolpyruvate + Diphosphate (R00206, EC 2.7.9.1). Catalysed by pyruvate, orthophosphate dikinase: G432_07510.

Reductive citrate cycle (Arnon-Buchanan cycle) (module M00173, partly present):
1. Acetyl-CoA <=> Pyruvate. 2 Reduced ferredoxin + Acetyl-CoA + CO2 + 2 H+ <=> 2 Oxidized ferredoxin + Pyruvate + CoA (R01196, EC 1.2.7.11). Catalysed by 2-oxoglutarate/2-oxoacid ferredoxin oxidoreductase subunit alpha: G432_16705; 2-oxoglutarate/2-oxoacid ferredoxin oxidoreductase subunit beta: G432_16710.
2. Pyruvate <=> Phosphoenolpyruvate. ATP + Pyruvate + H2O <=> AMP + Phosphoenolpyruvate + Orthophosphate (R00199, EC 2.7.9.2). Catalysed by pyruvate, water dikinase: G432_21570. Alternatively: Reaction R00206 (G432_07510), as in step 2 of module M00169.
3. Phosphoenolpyruvate <=> Oxaloacetate. Reaction R00345 (G432_11230), as in step 1 of module M00168.
4. Oxaloacetate <=> (S)-Malate. Reaction R00342 (G432_03965), as in step 2 of module M00168.
5. (S)-Malate <=> Fumarate. (S)-Malate <=> Fumarate + H2O (R01082, EC 4.2.1.2). Catalysed by fumarate hydratase, class I: G432_13120; fumarate hydratase, class II: fumC (G432_10410).
6. Fumarate <=> Succinate. Quinone + Succinate <=> Hydroquinone + Fumarate (R02164, EC 1.3.5.1). Catalysed by succinate dehydrogenase flavoprotein subunit: sdhA (G432_04335); succinate dehydrogenase iron-sulfur subunit: sdhB (G432_04340); succinate dehydrogenase cytochrome b subunit: G432_04325; succinate dehydrogenase membrane anchor subunit: G432_04330.
7. Succinate <=> Succinyl-CoA. ATP + Succinate + CoA <=> ADP + Orthophosphate + Succinyl-CoA (R00405, EC 6.2.1.5). Catalysed by succinyl-CoA synthetase alpha subunit: G432_03960; succinyl-CoA synthetase beta subunit: sucC (G432_10020).
8. Succinyl-CoA <=> 2-Oxoglutarate. 2 Reduced ferredoxin + Succinyl-CoA + CO2 + 2 H+ <=> 2 Oxidized ferredoxin + 2-Oxoglutarate + CoA (R01197, EC 1.2.7.11, 1.2.7.3). Catalysed by 2-oxoglutarate/2-oxoacid ferredoxin oxidoreductase subunit alpha: G432_16705; 2-oxoglutarate/2-oxoacid ferredoxin oxidoreductase subunit beta: G432_16710.
9. 2-Oxoglutarate <=> Isocitrate. Isocitrate + NADP+ <=> 2-Oxoglutarate + CO2 + NADPH + H+ (R00267, EC 1.1.1.42). Catalysed by isocitrate dehydrogenase: G432_04315.
10. Isocitrate <=> cis-Aconitate. Isocitrate <=> cis-Aconitate + H2O (R01900, EC 4.2.1.3). Catalysed by aconitate hydratase: G432_10690.
11. cis-Aconitate <=> Citrate. Citrate <=> cis-Aconitate + H2O (R01325, EC 4.2.1.3). Catalysed by aconitate hydratase: G432_10690.
12. Citrate <=> (3S)-Citryl-CoA. Reaction R01322. No gene is listed for this step.
13. (3S)-Citryl-CoA <=> Oxaloacetate + Acetyl-CoA. Reaction R00354. No gene is listed for this step.

Reductive pentose phosphate cycle (Calvin cycle) (module M00165, partly present):
1. CO2 + D-Ribulose 1,5-bisphosphate <=> 3-Phospho-D-glycerate. Reaction R00024. No gene is listed for this step.
2. 3-Phospho-D-glycerate <=> 3-Phospho-D-glyceroyl phosphate. ATP + 3-Phospho-D-glycerate <=> ADP + 3-Phospho-D-glyceroyl phosphate (R01512, EC 2.7.2.3). Catalysed by phosphoglycerate kinase: pgk (G432_17820).
3. 3-Phospho-D-glyceroyl phosphate <=> D-Glyceraldehyde 3-phosphate. D-Glyceraldehyde 3-phosphate + Orthophosphate + NAD+ <=> 3-Phospho-D-glyceroyl phosphate + NADH + H+ (R01061, EC 1.2.1.12). Catalysed by glyceraldehyde 3-phosphate dehydrogenase (phosphorylating): G432_17810.
4. D-Glyceraldehyde 3-phosphate <=> Glycerone phosphate (R01015, EC 5.3.1.1). Catalysed by triosephosphate isomerase (TIM): tpiA (G432_02730).
5. D-Glyceraldehyde 3-phosphate + Glycerone phosphate <=> D-Fructose 1,6-bisphosphate. D-Fructose 1,6-bisphosphate <=> Glycerone phosphate + D-Glyceraldehyde 3-phosphate (R01068, EC 4.1.2.13). Catalysed by fructose-bisphosphate aldolase, class I: G432_17830.
6. D-Fructose 1,6-bisphosphate <=> D-Fructose 6-phosphate. D-Fructose 1,6-bisphosphate + H2O <=> D-Fructose 6-phosphate + Orthophosphate (R00762, EC 3.1.3.11). Catalysed by fructose-1,6-bisphosphatase II / sedoheptulose-1,7-bisphosphatase: glpX (G432_09620).
7. D-Fructose 6-phosphate + D-Glyceraldehyde 3-phosphate <=> D-Erythrose 4-phosphate + D-Xylulose 5-phosphate. Reaction R01067 (G432_17805), as in step 1 of module M00007.
8. D-Erythrose 4-phosphate + Glycerone phosphate <=> Sedoheptulose 1,7-bisphosphate. Sedoheptulose 1,7-bisphosphate <=> Glycerone phosphate + D-Erythrose 4-phosphate (R01829, EC 4.1.2.13). Catalysed by fructose-bisphosphate aldolase, class I: G432_17830.
9. From the product of step 7: D-Erythrose 4-phosphate + D-Fructose 6-phosphate <=> Sedoheptulose 7-phosphate + D-Glyceraldehyde 3-phosphate. Reaction R08575 (G432_02545), as in step 2 of module M00007.
10. From the product of step 8: Sedoheptulose 1,7-bisphosphate <=> Sedoheptulose 7-phosphate. Sedoheptulose 1,7-bisphosphate + H2O <=> Sedoheptulose 7-phosphate + Orthophosphate (R01845, EC 3.1.3.11, 3.1.3.37). Catalysed by fructose-1,6-bisphosphatase II / sedoheptulose-1,7-bisphosphatase: glpX.
11. Sedoheptulose 7-phosphate + D-Glyceraldehyde 3-phosphate <=> D-Ribose 5-phosphate + D-Xylulose 5-phosphate. Reaction R01641 (G432_17805), as in step 3 of module M00007.
12. D-Ribose 5-phosphate <=> D-Ribulose 5-phosphate. Reaction R01056 (G432_04085), as in step 5 of module M00007.
13. From the product of step 11: D-Xylulose 5-phosphate <=> D-Ribulose 5-phosphate. Reaction R01529 (G432_07580), as in step 4 of module M00007.
14. D-Ribulose 5-phosphate <=> D-Ribulose 1,5-bisphosphate. Reaction R01523. No gene is listed for this step.

Pentose phosphate pathway (Pentose phosphate cycle) (module M00004, partly present):
1. beta-D-Glucose 6-phosphate <=> D-Glucono-1,5-lactone 6-phosphate. Reaction R02736 (G432_09420, G432_16640), as in step 1 of module M00008. Alternatively: beta-D-Glucose 6-phosphate + NAD+ <=> D-Glucono-1,5-lactone 6-phosphate + NADH + H+ (R10907, EC 1.1.1.363). Catalysed by glucose-6-phosphate 1-dehydrogenase: G432_09420, G432_16640.
2. D-Glucono-1,5-lactone 6-phosphate <=> 6-Phospho-D-gluconate. Reaction R02035 (G432_09415), as in step 2 of module M00008.
3. 6-Phospho-D-gluconate <=> D-Ribulose 5-phosphate. Reaction R01528 or R10221. No gene is listed for this step.
4. D-Ribulose 5-phosphate <=> D-Xylulose 5-phosphate. Reaction R01529 (G432_07580), as in step 4 of module M00007.
5. From the product of step 3: D-Ribulose 5-phosphate <=> D-Ribose 5-phosphate. Reaction R01056 (G432_04085), as in step 5 of module M00007.
6. D-Ribose 5-phosphate + D-Xylulose 5-phosphate <=> Sedoheptulose 7-phosphate + D-Glyceraldehyde 3-phosphate. Reaction R01641 (G432_17805), as in step 3 of module M00007.
7. Sedoheptulose 7-phosphate + D-Glyceraldehyde 3-phosphate <=> D-Erythrose 4-phosphate + D-Fructose 6-phosphate. Reaction R08575 (G432_02545), as in step 2 of module M00007.
8. D-Erythrose 4-phosphate + D-Xylulose 5-phosphate <=> D-Fructose 6-phosphate + D-Glyceraldehyde 3-phosphate. Reaction R01067 (G432_17805), as in step 1 of module M00007.
9. D-Fructose 6-phosphate <=> alpha-D-Glucose 6-phosphate. alpha-D-Glucose 6-phosphate <=> D-Fructose 6-phosphate (R13199, EC 5.3.1.9). Catalysed by glucose-6-phosphate isomerase: pgi (G432_01235).
10. alpha-D-Glucose 6-phosphate <=> beta-D-Glucose 6-phosphate (R02739, EC 5.3.1.9). Catalysed by glucose-6-phosphate isomerase: pgi.

Ethylmalonyl pathway (module M00373, partly present):
1. Acetyl-CoA <=> Acetoacetyl-CoA. 2 Acetyl-CoA <=> CoA + Acetoacetyl-CoA (R00238, EC 2.3.1.16, 2.3.1.9). Catalysed by acetyl-CoA C-acetyltransferase: G432_04820, G432_04855, G432_07385, G432_11360, G432_14485, G432_16160, G432_19925, G432_20865; acetyl-CoA acyltransferase: G432_01025.
2. Acetoacetyl-CoA <=> (R)-3-Hydroxybutanoyl-CoA. (R)-3-Hydroxybutanoyl-CoA + NADP+ <=> Acetoacetyl-CoA + NADPH + H+ (R01977, EC 1.1.1.36). Catalysed by acetoacetyl-CoA reductase: G432_13245.
3. (R)-3-Hydroxybutanoyl-CoA <=> Crotonoyl-CoA. (R)-3-Hydroxybutanoyl-CoA <=> Crotonoyl-CoA + H2O (R03027, EC 4.2.1.55). Catalysed by 3-hydroxybutyryl-CoA dehydratase: G432_18330.
4. Crotonoyl-CoA <=> (2S)-Ethylmalonyl-CoA. Reaction R09291. No gene is listed for this step.
5. (2S)-Ethylmalonyl-CoA <=> (2R)-Ethylmalonyl-CoA (R09979, EC 5.1.99.1). Catalysed by methylmalonyl-CoA/ethylmalonyl-CoA epimerase: G432_10985.
6. (2R)-Ethylmalonyl-CoA <=> (2S)-Methylsuccinyl-CoA. Reaction R09292. No gene is listed for this step.
7. (2S)-Methylsuccinyl-CoA <=> 2-Methylfumaryl-CoA. Reaction R09293. No gene is listed for this step.
8. 2-Methylfumaryl-CoA <=> L-erythro-3-Methylmalyl-CoA. Reaction R05076. No gene is listed for this step.
9. L-erythro-3-Methylmalyl-CoA <=> Propanoyl-CoA + Glyoxylate. Reaction R00934. No gene is listed for this step.
10. Glyoxylate <=> L-Malyl-CoA. Reaction R00473. No gene is listed for this step.
11. L-Malyl-CoA <=> (S)-Malate. Reaction R10612. No gene is listed for this step.
12. From the product of step 9: Propanoyl-CoA <=> (S)-Methylmalonyl-CoA. ATP + Propanoyl-CoA + HCO3- <=> ADP + Orthophosphate + (S)-Methylmalonyl-CoA (R01859, EC 6.4.1.3). Catalysed by propionyl-CoA carboxylase alpha subunit: G432_10955; propionyl-CoA carboxylase beta subunit: G432_10990; acetyl-CoA/propionyl-CoA/long-chain acyl-CoA carboxylase, biotin carboxylase, biotin carboxyl carrier protein: G432_00750.
13. (S)-Methylmalonyl-CoA <=> (R)-Methylmalonyl-CoA. (R)-Methylmalonyl-CoA <=> (S)-Methylmalonyl-CoA (R02765, EC 5.1.99.1). Catalysed by methylmalonyl-CoA/ethylmalonyl-CoA epimerase: G432_10985.
14. (R)-Methylmalonyl-CoA <=> Succinyl-CoA (R00833, EC 5.4.99.2). Catalysed by methylmalonyl-CoA mutase: G432_10975.

Phenylacetate degradation, phenylaxetate => acetyl-CoA/succinyl-CoA (module M00878, partly present):
1. Phenylacetic acid <=> Phenylacetyl-CoA. ATP + Phenylacetic acid + CoA <=> AMP + Diphosphate + Phenylacetyl-CoA (R02539, EC 6.2.1.30). Catalysed by phenylacetate-CoA ligase: G432_00525.
2. Phenylacetyl-CoA <=> 2-(1,2-Epoxy-1,2-dihydrophenyl)acetyl-CoA. Reaction R09838. No gene is listed for this step.
3. 2-(1,2-Epoxy-1,2-dihydrophenyl)acetyl-CoA <=> 2-Oxepin-2(3H)-ylideneacetyl-CoA (R09837, EC 5.3.3.18). Catalysed by 2-(1,2-epoxy-1,2-dihydrophenyl)acetyl-CoA isomerase: G432_04735, G432_10980.
4. 2-Oxepin-2(3H)-ylideneacetyl-CoA <=> 3-Oxo-5,6-dehydrosuberyl-CoA semialdehyde. Reaction R09836. No gene is listed for this step.
5. 3-Oxo-5,6-dehydrosuberyl-CoA semialdehyde <=> 3-Oxo-5,6-dehydrosuberyl-CoA. Reaction R09820. No gene is listed for this step.
6. 3-Oxo-5,6-dehydrosuberyl-CoA <=> 5-Carboxy-2-pentenoyl-CoA. 3-Oxo-5,6-dehydrosuberyl-CoA + CoA <=> 5-Carboxy-2-pentenoyl-CoA + Acetyl-CoA (R09839, EC 2.3.1.223). Catalysed by 2-(1,2-epoxy-1,2-dihydrophenyl)acetyl-CoA isomerase: G432_04735, G432_10980.
7. 5-Carboxy-2-pentenoyl-CoA <=> (3S)-3-Hydroxyadipyl-CoA. 5-Carboxy-2-pentenoyl-CoA + H2O <=> (3S)-3-Hydroxyadipyl-CoA (R06942, EC 4.2.1.17). Catalysed by enoyl-CoA hydratase: G432_12780.
8. (3S)-3-Hydroxyadipyl-CoA <=> 3-Oxoadipyl-CoA. (3S)-3-Hydroxyadipyl-CoA + NAD+ <=> 3-Oxoadipyl-CoA + NADH + H+ (R06941, EC 1.1.1.157). Catalysed by 3-hydroxybutyryl-CoA dehydrogenase: G432_08900.
9. 3-Oxoadipyl-CoA <=> Succinyl-CoA. Succinyl-CoA + Acetyl-CoA <=> CoA + 3-Oxoadipyl-CoA (R00829, EC 2.3.1.16, 2.3.1.174). Catalysed by acetyl-CoA acyltransferase: G432_01025; 3-oxoadipyl-CoA thiolase: G432_15070.

F420 biosynthesis, archaea (module M00378, partly present):
1. 5-Amino-6-(1-D-ribitylamino)uracil <=> 5-Amino-5-(4-hydroxybenzyl)-6-(D-ribitylimino)-5,6-dihydrouracil. 5-Amino-6-(1-D-ribitylamino)uracil + L-Tyrosine + S-Adenosyl-L-methionine <=> 5-Amino-5-(4-hydroxybenzyl)-6-(D-ribitylimino)-5,6-dihydrouracil + Iminoglycine + L-Methionine + 5'-Deoxyadenosine (R12161, EC 2.5.1.147). Catalysed by FO synthase: fbiC (G432_01225).
2. 5-Amino-5-(4-hydroxybenzyl)-6-(D-ribitylimino)-5,6-dihydrouracil <=> 7,8-Didemethyl-8-hydroxy-5-deazariboflavin. 5-Amino-5-(4-hydroxybenzyl)-6-(D-ribitylimino)-5,6-dihydrouracil + S-Adenosyl-L-methionine <=> 7,8-Didemethyl-8-hydroxy-5-deazariboflavin + Ammonia + L-Methionine + 5'-Deoxyadenosine (R12162, EC 4.3.1.32). Catalysed by FO synthase: fbiC.
3. New starting compound: (2S)-2-Phospholactate <=> (2S)-Lactyl-2-diphospho-5'-guanosine. Reaction R09397. No gene is listed for this step.
4. (2S)-Lactyl-2-diphospho-5'-guanosine + 7,8-Didemethyl-8-hydroxy-5-deazariboflavin <=> Coenzyme F420-0. 7,8-Didemethyl-8-hydroxy-5-deazariboflavin + (2S)-Lactyl-2-diphospho-5'-guanosine <=> Coenzyme F420-0 + GMP (R09398, EC 2.7.8.28). Catalysed by LPPG:FO 2-phospho-L-lactate transferase: G432_18315.
5. Coenzyme F420-0 <=> Coenzyme F420-1. Coenzyme F420-0 + GTP + L-Glutamate <=> Coenzyme F420-1 + GDP + Orthophosphate (R09399, EC 6.3.2.31). Catalysed by coenzyme F420-0:L-glutamate ligase / coenzyme F420-1:gamma-L-glutamate ligase: G432_18310.
6. Coenzyme F420-1 <=> Coenzyme F420. Coenzyme F420-1 + GTP + L-Glutamate <=> Coenzyme F420 + GDP + Orthophosphate (R09400, EC 6.3.2.34). Catalysed by coenzyme F420-0:L-glutamate ligase / coenzyme F420-1:gamma-L-glutamate ligase: G432_18310.

Assimilatory sulfate reduction, sulfate => H2S (module M00176, partly present):
1. Sulfate <=> Adenylyl sulfate. ATP + Sulfate <=> Diphosphate + Adenylyl sulfate (R00529, EC 2.7.7.4). Catalysed by bifunctional enzyme CysN/CysC: G432_17725; sulfate adenylyltransferase subunit 2: G432_17720.
2. Adenylyl sulfate <=> 3'-Phosphoadenylyl sulfate. ATP + Adenylyl sulfate <=> ADP + 3'-Phosphoadenylyl sulfate (R00509, EC 2.7.1.25). Catalysed by bifunctional enzyme CysN/CysC: G432_17725.
3. 3'-Phosphoadenylyl sulfate <=> Sulfite. Thioredoxin + 3'-Phosphoadenylyl sulfate <=> Thioredoxin disulfide + Sulfite + Adenosine 3',5'-bisphosphate (R02021, EC 1.8.4.8). Catalysed by phosphoadenosine phosphosulfate reductase: G432_18225.
4. Sulfite <=> Hydrogen sulfide. Hydrogen sulfide + 3 NADP+ + 3 H2O <=> Sulfite + 3 NADPH + 3 H+ (R00858, EC 1.8.1.2). Catalysed by sulfite reductase (NADPH) hemoprotein beta-component: G432_18235, G432_19990.

Galacturonate degradation, bacteria, galacturonate => pyruvate + glyceraldehyde-3P (module M00631, partly present):
1. D-Galacturonate <=> D-Tagaturonate (R01983, EC 5.3.1.12). Catalysed by glucuronate isomerase: G432_12090.
2. D-Tagaturonate <=> D-Altronate. Reaction R02555. No gene is listed for this step.
3. D-Altronate <=> 2-Dehydro-3-deoxy-D-gluconate. Reaction R01540. No gene is listed for this step.
4. 2-Dehydro-3-deoxy-D-gluconate <=> 2-Dehydro-3-deoxy-6-phospho-D-gluconate. ATP + 2-Dehydro-3-deoxy-D-gluconate <=> ADP + 2-Dehydro-3-deoxy-6-phospho-D-gluconate (R01541, EC 2.7.1.45). Catalysed by 2-dehydro-3-deoxygluconokinase: G432_12845.
5. 2-Dehydro-3-deoxy-6-phospho-D-gluconate <=> Pyruvate + D-Glyceraldehyde 3-phosphate. Reaction R05605 (G432_09405), as in step 4 of module M00008.

Dimethylsulfoniopropionate (DMSP) degradation, demethylation pathway, DMSP => methanethiol (module M00990, partly present):
1. S,S-Dimethyl-beta-propiothetin <=> 3-(Methylthio)propanoate. Reaction R10333. No gene is listed for this step.
2. 3-(Methylthio)propanoate <=> 3-(Methylthio)propanoyl-CoA. ATP + 3-(Methylthio)propanoate + CoA <=> AMP + Diphosphate + 3-(Methylthio)propanoyl-CoA (R10820, EC 6.2.1.44). Catalysed by 3-(methylthio)propionyl---CoA ligase: G432_07400.
3. 3-(Methylthio)propanoyl-CoA <=> 3-(Methylthio)acryloyl-CoA. 3-(Methylthio)propanoyl-CoA + Acceptor <=> 3-(Methylthio)acryloyl-CoA + Reduced acceptor (R11130, EC 1.3.99.41). Catalysed by 3-(methylsulfanyl)propanoyl-CoA dehydrogenase: G432_01015, G432_01200, G432_18060.
4. 3-(Methylthio)acryloyl-CoA <=> Methanethiol + Acetaldehyde. Reaction R10936. No gene is listed for this step.

Further reactions:
Acetyl-CoA <=> Malonyl-CoA. ATP + Acetyl-CoA + HCO3- <=> ADP + Orthophosphate + Malonyl-CoA (R00742, EC 6.4.1.2). Catalysed by acetyl-CoA carboxylase, biotin carboxylase subunit: G432_17935; acetyl-CoA carboxylase carboxyl transferase subunit alpha: G432_13915; acetyl-CoA carboxylase carboxyl transferase subunit beta: G432_01900; acetyl-CoA carboxylase biotin carboxyl carrier protein: G432_17940; acetyl-CoA/propionyl-CoA/long-chain acyl-CoA carboxylase, biotin carboxylase, biotin carboxyl carrier protein: G432_00750.
3-Hydroxypropionyl-CoA <=> Propenoyl-CoA. 3-Hydroxypropionyl-CoA <=> Propenoyl-CoA + H2O (R03045, EC 4.2.1.17). Catalysed by enoyl-CoA hydratase: G432_12780.
Crotonoyl-CoA <=> (S)-3-Hydroxybutanoyl-CoA. (S)-3-Hydroxybutanoyl-CoA <=> Crotonoyl-CoA + H2O (R03026, EC 4.2.1.17). Catalysed by enoyl-CoA hydratase: G432_12780.
(S)-3-Hydroxybutanoyl-CoA <=> Acetoacetyl-CoA. (S)-3-Hydroxybutanoyl-CoA + NAD+ <=> Acetoacetyl-CoA + NADH + H+ (R01975, EC 1.1.1.35). Catalysed by 3-hydroxyacyl-CoA dehydrogenase: G432_01020, G432_10735.
2-Hydroxy-2,4-pentadienoate <=> 4-Hydroxy-2-oxopentanoate. 2-Hydroxy-2,4-pentadienoate + H2O <=> 4-Hydroxy-2-oxopentanoate (R02601, EC 4.2.1.80). Catalysed by 2-oxopent-4-enoate/cis-2-oxohex-4-enoate hydratase: G432_01985.
4-Hydroxy-2-oxopentanoate <=> Pyruvate + Acetaldehyde. Acetaldehyde + Pyruvate <=> 4-Hydroxy-2-oxopentanoate (R00750, EC 4.1.3.39). Catalysed by 4-hydroxy 2-oxovalerate aldolase: G432_01975.
Acetaldehyde <=> Acetyl-CoA. Acetaldehyde + CoA + NAD+ <=> Acetyl-CoA + NADH + H+ (R00228, EC 1.2.1.10). Catalysed by acetaldehyde dehydrogenase: G432_01980.
2-Hydroxy-cis-hex-2,4-dienoate <=> 4-Hydroxy-2-oxohexanoic acid. 2-Hydroxy-cis-hex-2,4-dienoate + H2O <=> 4-Hydroxy-2-oxohexanoic acid (R05864, EC 4.2.1.132). Catalysed by 2-oxopent-4-enoate/cis-2-oxohex-4-enoate hydratase: G432_01985.
Oxaloacetate + Acetyl-CoA <=> Citrate. Citrate + CoA <=> Acetyl-CoA + H2O + Oxaloacetate (R00351, EC 2.3.3.1). Catalysed by citrate synthase: G432_02790.
Isocitrate <=> Oxalosuccinate. Isocitrate + NADP+ <=> Oxalosuccinate + NADPH + H+ (R01899, EC 1.1.1.42). Catalysed by isocitrate dehydrogenase: G432_04315.
Oxalosuccinate <=> 2-Oxoglutarate. Oxalosuccinate <=> 2-Oxoglutarate + CO2 (R00268, EC 1.1.1.42). Catalysed by isocitrate dehydrogenase: G432_04315.
2-Oxoglutarate <=> L-Glutamate. L-Glutamate + NADP+ + H2O <=> 2-Oxoglutarate + Ammonia + NADPH + H+ (R00248, EC 1.4.1.13). Catalysed by glutamate synthase (NADPH) large chain: G432_13005; glutamate synthase (NADPH) small chain: G432_13000.
5-Oxopentanoate <=> Glutarate. 5-Oxopentanoate + NAD+ + H2O <=> Glutarate + NADH + H+ (R02401, EC 1.2.1.20). Catalysed by succinate-semialdehyde dehydrogenase / glutarate-semialdehyde dehydrogenase: G432_19865.
Glutarate <=> Glutaryl-CoA. Glutarate + Succinyl-CoA <=> Glutaryl-CoA + Succinate (R13035, EC 2.8.3.-). Catalysed by glutaryl-CoA transferase: G432_13185.
Glutaryl-CoA <=> Crotonoyl-CoA. Glutaryl-CoA + Electron-transferring flavoprotein <=> Crotonoyl-CoA + Reduced electron-transferring flavoprotein + CO2 (R02488, EC 1.3.8.6). Catalysed by glutaryl-CoA dehydrogenase: G432_05450.
Glycine <=> L-Serine. 5,10-Methylenetetrahydrofolate + Glycine + H2O <=> Tetrahydrofolate + L-Serine (R00945, EC 2.1.2.1). Catalysed by glycine hydroxymethyltransferase: glyA (G432_04090).
Hydroxypyruvate <=> D-Glycerate. D-Glycerate + NAD+ <=> Hydroxypyruvate + NADH + H+ (R01388, EC 1.1.1.26). Catalysed by glyoxylate reductase: G432_00255.
2-Phospho-D-glycerate <=> Phosphoenolpyruvate. 2-Phospho-D-glycerate <=> Phosphoenolpyruvate + H2O (R00658, EC 4.2.1.11). Catalysed by enolase 1/2/3: G432_13085.
trans-Cinnamate <=> cis-3-(3-Carboxyethenyl)-3,5-cyclohexadiene-1,2-diol. trans-Cinnamate + Oxygen + NADH + H+ <=> cis-3-(3-Carboxyethenyl)-3,5-cyclohexadiene-1,2-diol + NAD+ (R06783, EC 1.14.12.19). Catalysed by 3-phenylpropionate/trans-cinnamate dioxygenase ferredoxin reductase component: G432_00945.
4-Methylbenzyl alcohol <=> p-Tolualdehyde. 4-Methylbenzyl alcohol + NAD+ <=> p-Tolualdehyde + NADH + H+ (R05282, EC 1.1.1.90). Catalysed by aryl-alcohol dehydrogenase: G432_19815.
2-Methylbenzyl alcohol <=> 2-Methylbenzaldehyde. 2-Methylbenzyl alcohol + NAD+ <=> 2-Methylbenzaldehyde + NADH + H+ (R05348, EC 1.1.1.90). Catalysed by aryl-alcohol dehydrogenase: G432_19815.
3-Methylbenzyl alcohol <=> 3-Methylbenzaldehyde. 3-Methylbenzyl alcohol + NAD+ <=> 3-Methylbenzaldehyde + NADH + H+ (R05347, EC 1.1.1.90). Catalysed by aryl-alcohol dehydrogenase: G432_19815.
Acetate <=> Acetyl-CoA. ATP + Acetate + CoA <=> AMP + Diphosphate + Acetyl-CoA (R00235, EC 6.2.1.1). Catalysed by acetyl-CoA synthetase: G432_18270.
10-Formyltetrahydrofolate <=> 5,10-Methenyltetrahydrofolate. 5,10-Methenyltetrahydrofolate + H2O <=> 10-Formyltetrahydrofolate + H+ (R01655, EC 3.5.4.9). Catalysed by methylenetetrahydrofolate dehydrogenase (NADP+) / methenyltetrahydrofolate cyclohydrolase: G432_08255.
5,10-Methenyltetrahydrofolate <=> 5,10-Methylenetetrahydrofolate. 5,10-Methylenetetrahydrofolate + NADP+ <=> 5,10-Methenyltetrahydrofolate + NADPH (R01220, EC 1.5.1.5). Catalysed by methylenetetrahydrofolate dehydrogenase (NADP+) / methenyltetrahydrofolate cyclohydrolase: G432_08255.
5,10-Methylenetetrahydrofolate <=> 5-Methyltetrahydrofolate. 5-Methyltetrahydrofolate + NAD+ <=> 5,10-Methylenetetrahydrofolate + NADH + H+ (R07168, EC 1.5.1.54). Catalysed by methylenetetrahydrofolate reductase (NADH): G432_16550.
Maleamate <=> Maleic acid. Maleic acid + Ammonia <=> Maleamate + H2O (R03540, EC 3.5.1.107). Catalysed by maleamate amidohydrolase: G432_00420.
(2R)-3-Sulfolactate <=> 3-Sulfopyruvate. (2R)-3-Sulfolactate + NAD+ <=> 3-Sulfopyruvate + NADH + H+ (R07136, EC 1.1.1.37). Catalysed by malate dehydrogenase: G432_03965.
D-Galactonate <=> 2-Dehydro-3-deoxy-D-galactonate. D-Galactonate <=> 2-Dehydro-3-deoxy-D-galactonate + H2O (R03033, EC 4.2.1.6). Catalysed by galactonate dehydratase: G432_09705.
L-Aspartate <=> 4-Phospho-L-aspartate. ATP + L-Aspartate <=> ADP + 4-Phospho-L-aspartate (R00480, EC 2.7.2.4). Catalysed by aspartate kinase: G432_17555.
4-Phospho-L-aspartate <=> L-Aspartate 4-semialdehyde. L-Aspartate 4-semialdehyde + Orthophosphate + NADP+ <=> 4-Phospho-L-aspartate + NADPH + H+ (R02291, EC 1.2.1.11). Catalysed by aspartate-semialdehyde dehydrogenase: G432_00910.
L-Ribulose 5-phosphate <=> D-Xylulose 5-phosphate (R05850, EC 5.1.3.4). Catalysed by L-ribulose-5-phosphate 4-epimerase: G432_15755.
3-Oxopropanoate <=> Acetyl-CoA. 3-Oxopropanoate + CoA + NAD+ <=> Acetyl-CoA + CO2 + NADH + H+ (R00705, EC 1.2.1.18, 1.2.1.27). Catalysed by malonate-semialdehyde dehydrogenase (acetylating) / methylmalonate-semialdehyde dehydrogenase: G432_12760.
3-Oxopropanoate <=> Acetyl-CoA. 3-Oxopropanoate + CoA + NADP+ <=> Acetyl-CoA + CO2 + NADPH + H+ (R00706, EC 1.2.1.18). Catalysed by malonate-semialdehyde dehydrogenase (acetylating) / methylmalonate-semialdehyde dehydrogenase: G432_12760.
D-Fructose 6-phosphate <=> D-Fructose 1,6-bisphosphate. ATP + D-Fructose 6-phosphate <=> ADP + D-Fructose 1,6-bisphosphate (R00756, EC 2.7.1.11). Catalysed by 6-phosphofructokinase 2: G432_13180.
Oxaloacetate <=> Phosphoenolpyruvate. ATP + Oxaloacetate <=> ADP + Phosphoenolpyruvate + CO2 (R00341, EC 4.1.1.49). Catalysed by phosphoenolpyruvate carboxykinase (ATP): G432_02930, G432_20845.
Benzyl alcohol <=> Benzaldehyde. Benzyl alcohol + NAD+ <=> Benzaldehyde + NADH + H+ (R01763, EC 1.1.1.90). Catalysed by aryl-alcohol dehydrogenase: G432_19815.
(Z)-But-2-ene-1,2,3-tricarboxylate <=> (2S,3R)-3-Hydroxybutane-1,2,3-tricarboxylate. (2S,3R)-3-Hydroxybutane-1,2,3-tricarboxylate <=> (Z)-But-2-ene-1,2,3-tricarboxylate + H2O (R04425, EC 4.2.1.99). Catalysed by aconitate hydratase A / 2-methylisocitrate dehydratase: G432_10690.
Nitric oxide <=> Nitrous oxide. 2 Nitric oxide + 2 Ferrocytochrome c + 2 H+ <=> Nitrous oxide + 2 Ferricytochrome c + H2O (R00294, EC 1.7.2.5). Catalysed by nitric oxide reductase subunit B: G432_20100.
Acetaldehyde <=> Acetate. Acetaldehyde + NAD+ + H2O <=> Acetate + NADH + H+ (R00710, EC 1.2.1.3). Catalysed by aldehyde dehydrogenase (NAD+): G432_12725, G432_16280, G432_16955; alcohol / (R,R)-butanediol / aldehyde dehydrogenase: G432_02300.
Acetaldehyde <=> Acetate. Acetaldehyde + NADP+ + H2O <=> Acetate + NADPH + H+ (R00711, EC 1.2.1.-). Catalysed by aldehyde dehydrogenase: G432_19590.
Glycolate <=> Glyoxylate. Glycolate + Oxygen <=> Glyoxylate + Hydrogen peroxide (R00475, EC 1.1.3.15). Catalysed by glycolate dehydrogenase FAD-linked subunit: G432_00465.
Glycolate <=> Glyoxylate. Glycolate + Acceptor <=> Glyoxylate + Reduced acceptor (R00476, EC 1.1.99.14). Catalysed by glycolate dehydrogenase FAD-linked subunit: G432_00465.
Glycolate <=> Glyoxylate. Glycolate + NAD+ <=> Glyoxylate + NADH + H+ (R00717, EC 1.1.1.26). Catalysed by glyoxylate reductase: G432_00255.
Succinate <=> Succinyl-CoA. Succinyl-CoA + Acetate <=> Acetyl-CoA + Succinate (R10343, EC 2.8.3.18). Catalysed by succinyl-CoA:acetate CoA-transferase: G432_03675.
Fumarate + Acetoacetate <=> 4-Fumarylacetoacetate. Acetoacetate + Fumarate <=> 4-Fumarylacetoacetate + H2O (R01364, EC 3.7.1.2). Catalysed by fumarylacetoacetate (FAA) hydrolase: G432_10680.
(S)-Malate <=> Glyoxylate. (S)-Malate + CoA <=> Acetyl-CoA + H2O + Glyoxylate (R00472, EC 2.3.3.9). Catalysed by malate synthase: G432_01855.
Pyruvate <=> Phosphoenolpyruvate. ATP + Pyruvate <=> ADP + Phosphoenolpyruvate (R00200, EC 2.7.1.40). Catalysed by pyruvate kinase: G432_11905.
Enolpyruvoyl-2-diphospho-5'-guanosine + 7,8-Didemethyl-8-hydroxy-5-deazariboflavin <=> Dehydro coenzyme F420-0. Enolpyruvoyl-2-diphospho-5'-guanosine + 7,8-Didemethyl-8-hydroxy-5-deazariboflavin <=> GMP + Dehydro coenzyme F420-0 (R12648, EC 2.7.8.28). Catalysed by LPPG:FO 2-phospho-L-lactate transferase: G432_18315.
Pyruvate <=> Acetyl-CoA. Pyruvate + CoA + NAD+ <=> Acetyl-CoA + CO2 + NADH + H+ (R00209, EC 1.2.1.104). Catalysed by pyruvate dehydrogenase E1 component subunit alpha: G432_13095; pyruvate dehydrogenase E1 component subunit beta: G432_13100; dihydrolipoyl dehydrogenase: G432_03945, G432_08180; pyruvate dehydrogenase E2 component (dihydrolipoyllysine-residue acetyltransferase): G432_08190.
Succinate semialdehyde <=> Succinate. Succinate semialdehyde + NAD+ + H2O <=> Succinate + NADH + H+ (R00713, EC 1.2.1.16). Catalysed by succinate-semialdehyde dehydrogenase / glutarate-semialdehyde dehydrogenase: G432_19865.
Succinate semialdehyde <=> Succinate. Succinate semialdehyde + NADP+ + H2O <=> Succinate + NADPH + H+ (R00714, EC 1.2.1.16, 1.2.1.79). Catalysed by succinate-semialdehyde dehydrogenase / glutarate-semialdehyde dehydrogenase: G432_19865.
(S)-3-Hydroxybutanoyl-CoA <=> Acetoacetyl-CoA. (S)-3-Hydroxybutanoyl-CoA + NADP+ <=> Acetoacetyl-CoA + NADPH + H+ (R01976, EC 1.1.1.157). Catalysed by 3-hydroxybutyryl-CoA dehydrogenase: G432_08900.
4-Methylcatechol <=> 3-Methyl-cis,cis-hexadienedioate. 4-Methylcatechol + Oxygen <=> 3-Methyl-cis,cis-hexadienedioate (R05299, EC 1.13.11.1). Catalysed by catechol 1,2-dioxygenase: G432_15105.
3-Methyl-cis,cis-hexadienedioate <=> 3-Methylmuconolactone (R09229, EC 5.5.1.1). Catalysed by muconate cycloisomerase: G432_15115.
L-Glutamate <=> L-Glutamine. 2 L-Glutamate + NADP+ <=> L-Glutamine + 2-Oxoglutarate + NADPH + H+ (R00114, EC 1.4.1.13). Catalysed by glutamate synthase (NADPH) large chain: G432_13005; glutamate synthase (NADPH) small chain: G432_13000.
L-Glutamate <=> 2-Oxoglutarate. L-Glutamate + NAD+ + H2O <=> 2-Oxoglutarate + Ammonia + NADH + H+ (R00243, EC 1.4.1.2). Catalysed by glutamate dehydrogenase: G432_05850.
2-Oxoglutarate <=> Succinyl-CoA. 2-Oxoglutarate + CoA + NAD+ <=> Succinyl-CoA + CO2 + NADH + H+ (R08549, EC 1.2.1.105). Catalysed by 2-oxoglutarate dehydrogenase E1 component: sucA (G432_03955); dihydrolipoyl dehydrogenase: G432_03945, G432_08180; 2-oxoglutarate dehydrogenase E2 component (dihydrolipoamide succinyltransferase): G432_03950.
L-Glutamate <=> L-Glutamyl-tRNA(Glu). tRNA(Glu) + L-Glutamate + ATP <=> L-Glutamyl-tRNA(Glu) + Diphosphate + AMP (R05578, EC 6.1.1.17). Catalysed by glutamyl-tRNA synthetase: gltX (G432_02785), G432_09475.
5-Aminolevulinate <=> Porphobilinogen. 2 5-Aminolevulinate <=> Porphobilinogen + 2 H2O (R00036, EC 4.2.1.24). Catalysed by porphobilinogen synthase: G432_13715.
Porphobilinogen <=> Hydroxymethylbilane. 4 Porphobilinogen + H2O <=> Hydroxymethylbilane + 4 Ammonia (R00084, EC 2.5.1.61). Catalysed by hydroxymethylbilane synthase: hemC (G432_11715).
Hydroxymethylbilane <=> Uroporphyrinogen III. Hydroxymethylbilane <=> Uroporphyrinogen III + H2O (R03165, EC 4.2.1.75). Catalysed by uroporphyrinogen-III synthase: G432_11710.
Uroporphyrinogen III <=> Precorrin 2. 2 S-Adenosyl-L-methionine + Uroporphyrinogen III <=> 2 S-Adenosyl-L-homocysteine + Precorrin 2 (R03194, EC 2.1.1.107). Catalysed by uroporphyrin-III C-methyltransferase / precorrin-2 dehydrogenase / sirohydrochlorin ferrochelatase: G432_10525; uroporphyrin-III C-methyltransferase: G432_18245.
Precorrin 2 <=> Sirohydrochlorin. Precorrin 2 + NAD+ <=> Sirohydrochlorin + NADH + H+ (R03947, EC 1.3.1.76). Catalysed by uroporphyrin-III C-methyltransferase / precorrin-2 dehydrogenase / sirohydrochlorin ferrochelatase: G432_10525.
Isocitrate <=> Glyoxylate. Isocitrate <=> Succinate + Glyoxylate (R00479, EC 4.1.3.1). Catalysed by isocitrate/methylisocitrate lyase: G432_02145.
3-Phospho-D-glycerate <=> 3-Phosphonooxypyruvate. 3-Phospho-D-glycerate + NAD+ <=> 3-Phosphonooxypyruvate + NADH + H+ (R01513, EC 1.1.1.95). Catalysed by D-3-phosphoglycerate dehydrogenase / 2-oxoglutarate reductase: G432_17680.
D-Ribose 5-phosphate <=> 5-Phospho-alpha-D-ribose 1-diphosphate. ATP + D-Ribose 5-phosphate <=> AMP + 5-Phospho-alpha-D-ribose 1-diphosphate (R01049, EC 2.7.6.1). Catalysed by ribose-phosphate pyrophosphokinase: G432_09485, G432_19450.
L-Serine <=> O-Acetyl-L-serine. L-Serine + Acetyl-CoA <=> O-Acetyl-L-serine + CoA (R00586, EC 2.3.1.30). Catalysed by serine O-acetyltransferase: G432_01560, G432_13325, G432_17385.
